Path2Models BMID000000142017: Arginine and proline metabolism
Organism: Clostridium kluyveri (strain ATCC 8527 / DSM 555 / NCIMB 10680)
33 reactions and 47 genes.
The model assigns no subsystems; reactions are grouped by the KEGG pathway of their KEGG reaction, so a group may be only a fragment of its pathway. Arrows are two-way because the pipeline did not curate directions.

- L-argininium(1+) + fumarate(2-) <=> (N(omega)-L-arginino)succinate(1-) in the intracellular. 2-(Nomega-L-arginino)succinate arginine-lyase (fumarate-forming) (EC 4.3.2.1), encoded by CKL_0982 or MetaCyc_GJF1_982_MONOMER.
- H(+) + diphosphate(3-) + AMP + (N(omega)-L-arginino)succinate(1-) <=> L-citrulline zwitterion + ATP + L-aspartate(1-) in the intracellular. L-Citrulline:L-aspartate ligase (AMP-forming) (EC 6.3.4.5), encoded by CKL_0981 or MetaCyc_GJF1_981_MONOMER.
- H(+) + L-citrulline zwitterion + phosphate <=> L-ornithinium(1+) + carbamoyl phosphate(2-) in the intracellular. Carbamoyl-phosphate:L-ornithine carbamoyltransferase (EC 2.1.3.3), encoded by CKL_2376.
- L-ornithinium(1+) + N-acetyl-L-glutamate(2-) <=> N(2)-acetyl-L-ornithine zwitterion + L-glutamate in the intracellular. N2-Acetyl-L-ornithine:L-glutamate N-acetyltransferase (EC 2.3.1.35), encoded by CKL_1554.
- 2-oxoglutarate + N(2)-acetyl-L-ornithine zwitterion <=> 2-acetamido-5-oxopentanoate + L-glutamate in the intracellular. N2-Acetyl-L-ornithine:2-oxoglutarate aminotransferase (EC 2.6.1.11), encoded by CKL_1556.
- H(+) + N-acetyl-L-gamma-glutamyl phosphate(3-) + NADPH <=> 2-acetamido-5-oxopentanoate + NADP(+) + phosphate in the intracellular. N-acetyl-L-glutamate-5-semialdehyde:NADP+ 5-oxidoreductase (phosphrylating) (EC 1.2.1.38), encoded by CKL_1553 or MetaCyc_GJF1_1553_MONOMER.
- H2O + NADP(+) + L-glutamate <=> H(+) + NH4(+) + 2-oxoglutarate + NADPH in the intracellular. L-Glutamate:NADP+ oxidoreductase (deaminating) (EC 1.4.1.13, 1.4.1.2, 1.4.1.3, 1.4.1.4), encoded by CKL_3050 or CKL_0460 or CKL_0889 or CKL_1451 or CKL_1570 or CKL_1619 or CKL_1620 or MetaCyc_GJF1_3043_MONOMER.
- 2-oxoglutarate + 4-hydroxy-L-glutamate(1-) <=> L-glutamate + D-4-hydroxy-2-oxoglutarate in the intracellular. L-erythro-4-hydroxyglutamate:2-oxoglutarate aminotransferase (EC 2.6.1.1, 2.6.1.23), encoded by CKL_0889 or CKL_1451 or CKL_1570.
- 4-hydroxy-L-glutamate(1-) + oxaloacetate <=> D-4-hydroxy-2-oxoglutarate + D-aspartate(1-) in the intracellular. D-Aspartate:2-oxoglutarate aminotransferase (EC 2.6.1.21), encoded by CKL_0889 or CKL_1451 or CKL_1570.
- H(+) + L-glutamine zwitterion + ADP + phosphate <=> NH4(+) + ATP + L-glutamate in the intracellular. L-Glutamate:ammonia ligase (ADP-forming) (EC 6.3.1.2), encoded by CKL_0130.
- H(+) + CoA + N-acetyl-L-glutamate(2-) <=> acetyl-CoA(4-) + L-glutamate in the intracellular. acetyl-CoA:L-glutamate N-acetyltransferase (EC 2.1.4.1, 2.3.1.1), encoded by CKL_1554.
- ATP + L-glutamate <=> L-gamma-glutamyl phosphate(2-) + ADP in the intracellular. ATP:L-glutamate 5-phosphotransferase (EC 2.7.2.11), encoded by CKL_0924 or CKL_2736 or MetaCyc_GJF1_924_MONOMER or MetaCyc_GJF1_2729_MONOMER.
- H(+) + L-gamma-glutamyl phosphate(2-) + NADPH <=> L-glutamic 5-semialdehyde zwitterion + NADP(+) + phosphate in the intracellular. L-glutamate-5-semialdehyde:NADP+ 5-oxidoreductase (phosphorylating) (EC 1.2.1.41), encoded by CKL_2735 or MetaCyc_GJF1_2728_MONOMER.
- H(+) + H2O + (S)-1-pyrroline-5-carboxylate <=> L-glutamic 5-semialdehyde zwitterion in the intracellular. R03314, no gene assigned.
- 2 H(+) + (S)-1-pyrroline-5-carboxylate + NADPH <=> L-proline + NADP(+) in the intracellular. L-Proline:NADP+ 5-oxidoreductase (EC 1.5.1.2), encoded by CKL_0326 or CKL_2737 or MetaCyc_GJF1_326_MONOMER or MetaCyc_GJF1_2730_MONOMER.
- H(+) + H(+) + NADPH + 1-pyrroline-3-hydroxy-5-carboxylate <=> NADP(+) + trans-4-hydroxy-L-proline zwitterion in the intracellular. trans-4-Hydroxy-L-proline:NADP+ 5-oxidoreductase (EC 1.5.1.12, 1.5.1.2), encoded by CKL_0326 or CKL_2737.
- H(+) + H(+) + NADH(2-) + 1-pyrroline-3-hydroxy-5-carboxylate <=> NAD(+) + trans-4-hydroxy-L-proline zwitterion in the intracellular. trans-4-Hydroxy-L-proline:NAD+ 5-oxidoreductase (EC 1.5.1.12, 1.5.1.2), encoded by CKL_0326 or CKL_2737.
- H(+) + FADH2 + 1-pyrroline-3-hydroxy-5-carboxylate <=> trans-4-hydroxy-L-proline zwitterion + FAD in the intracellular. trans-4-Hydroxy-L-proline:(acceptor) oxidoreductase (EC 1.5.-.-, 1.5.1.12, 1.5.99.8), encoded by CKL_0326 or CKL_2737.
- H(+) + H(+) + NADH(2-) + (S)-1-pyrroline-5-carboxylate <=> L-proline + NAD(+) in the intracellular. L-Proline:NAD+ 5-oxidoreductase (EC 1.5.1.2, 1.5.99.8), encoded by CKL_0326 or CKL_2737.
- H2O + 4-ammoniobutanal + NAD(+) <=> 2 H(+) + NADH(2-) + 4-aminobutanoate in the intracellular. 4-aminobutanal:NAD+ 1-oxidoreductase (EC 1.2.1.-, 1.2.1.19, 1.2.1.3), encoded by CKL_2209.
- H2O + 4-ammoniobutanal + NADP(+) <=> 2 H(+) + 4-aminobutanoate + NADPH in the intracellular. 4-Aminobutyraldehyde:NAD+ oxidoreductase (EC 1.2.1.3), encoded by CKL_2209.
- 2 H(+) + NADH(2-) + 4-acetamidobutanoate <=> 4-acetamidobutanal + H2O + NAD(+) in the intracellular. N4-Acetylaminobutanal:NAD+ oxidoreductase (EC 1.2.1.3), encoded by CKL_2209 or MetaCyc_GJF1_2202_MONOMER.
- H2O + NAD(+) + L-glutamate <=> H(+) + NADH(2-) + NH4(+) + 2-oxoglutarate in the intracellular. L-glutamate:NAD+ oxidoreductase (deaminating) (EC 1.4.1.2, 1.4.1.3, 1.4.1.4), encoded by CKL_3050 or CKL_0460 or CKL_0889 or CKL_1451 or CKL_1570 or CKL_1619 or CKL_1620 or MetaCyc_GJF1_3043_MONOMER.
- H2O + L-glutamine zwitterion <=> NH4(+) + L-glutamate in the intracellular. L-Glutamine amidohydrolase (EC 1.4.1.13, 1.4.7.1, 3.5.1.2, 3.5.1.38, 4.3.3.6, 6.3.5.4, 6.3.5.5), encoded by CKL_0130 or MetaCyc_GJF1_2408_MONOMER or MetaCyc_GJF1_649_MONOMER or MetaCyc_GJF1_650_MONOMER or MetaCyc_GJF1_2303_MONOMER or MetaCyc_GJF1_2367_MONOMER or MetaCyc_GJF1_2368_MONOMER.
- H2O + 4-guanidiniumylbutanamide(1+) <=> 4-guanidinobutanoic acid zwitterion + NH4(+) in the intracellular. 4-Guanidinobutanamide amidohydrolase (EC 3.5.1.4), encoded by MetaCyc_GJF1_2617_MONOMER.
- H(+) + AH2 + (S)-1-pyrroline-5-carboxylate <=> L-proline + an oxidized electron acceptor in the intracellular. L-proline:(acceptor) oxidoreductase (EC 1.5.99.8), encoded by CKL_0326 or CKL_2737.
- H2O + N(2)-acetyl-L-ornithine zwitterion <=> L-ornithinium(1+) + acetate in the intracellular. N2-Acetyl-L-ornithine amidohydrolase (EC 3.5.1.14, 3.5.1.16), encoded by CKL_1554.
- H(+) + S-adenosyl-L-methionine <=> CO(2) + S-adenosylmethioninaminium in the intracellular. S-adenosyl-L-methionine carboxy-lyase [(5-deoxy-5-adenosyl)(3-aminopropyl)methylsulfonium-forming] (EC 4.1.1.50), encoded by CKL_1568 or MetaCyc_GJF1_1568_MONOMER.
- H(+) + spermidine(3+) + 5'-S-methyl-5'-thioadenosine <=> putrescine + S-adenosylmethioninaminium in the intracellular. S-adenosylmethioninamine:putrescine 3-aminopropyltransferase (EC 2.5.1.16), encoded by CKL_3157 or MetaCyc_GJF1_3150_MONOMER.
- H(+) + 5'-S-methyl-5'-thioadenosine + spermine(4+) <=> spermidine(3+) + S-adenosylmethioninaminium in the intracellular. S-adenosylmethioninamine:spermidine 3-aminopropyltransferase (EC 2.5.1.16, 2.5.1.22), encoded by CKL_3157.
- H2O + agmatinium(2+) <=> urea + putrescine in the intracellular. Agmatine amidinohydrolase (EC 3.5.3.11), encoded by CKL_2407.
- H(+) + L-argininium(1+) <=> CO(2) + agmatinium(2+) in the intracellular. L-arginine carboxy-lyase (agmatine-forming) (EC 4.1.1.19), encoded by CKL_3181 or MetaCyc_GJF1_3174_MONOMER or MetaCyc_GJF1_3789_MONOMER.
- ATP + N-acetyl-L-glutamate(2-) <=> N-acetyl-L-gamma-glutamyl phosphate(3-) + ADP in the intracellular. ATP:N-acetyl-L-glutamate 5-phosphotransferase (EC 2.7.2.8), encoded by CKL_1555 or MetaCyc_GJF1_1555_MONOMER.